# Cardiolipin Biosynthesis CL(i-14:0/i-12:0/a-21:0/a-13:0)[rac] (SMP0432182)

Organism: Mus musculus
Category: Metabolite Pathway / Metabolic

## Summary
Cardiolipin (CL) is an important component of the inner mitochondrial membrane where it constitutes about 20% of the total lipid composition. It is essential for the optimal function of numerous enzymes that are involved in mitochondrial energy metabolism (Wikipedia). Cardiolipin biosynthesis occurs mainly in the mitochondria, but there also exists an alternative synthesis route for CDP-diacylglycerol that takes place in the endoplasmic reticulum. This second route may supplement this pathway. All membrane-localized enzymes are coloured dark green in the image. First, dihydroxyacetone phosphate (or glycerone phosphate) from glycolysis is used by the cytosolic enzyme glycerol-3-phosphate dehydrogenase [NAD(+)] to synthesize sn-glycerol 3-phosphate. Second, the mitochondrial outer membrane enzyme glycerol-3-phosphate acyltransferase esterifies an acyl-group to the sn-1 position of sn-glycerol 3-phosphate to form 1-acyl-sn-glycerol 3-phosphate (lysophosphatidic acid or LPA). Third, the enzyme 1-acyl-sn-glycerol-3-phosphate acyltransferase converts LPA into phosphatidic acid (PA or 1,2-diacyl-sn-glycerol 3-phosphate) by esterifying an acyl-group to the sn-2 position of the glycerol backbone. PA is then transferred to the inner mitochondrial membrane to continue cardiolipin synthesis. Fourth, magnesium-dependent phosphatidate cytidylyltransferase catalyzes the conversion of PA into CDP-diacylglycerol. Fifth, CDP-diacylglycerol--glycerol-3-phosphate 3-phosphatidyltransferase synthesizes phosphatidylglycerophosphate (PGP). Sixth, phosphatidylglycerophosphatase and protein-tyrosine phosphatase dephosphorylates PGP to form phosphatidylglycerol (PG). Last, cardiolipin synthase catalyzes the synthesis of cardiolipin by transferring a phosphatidyl group from a second CDP-diacylglycerol to PG. It requires a divalent metal cation cofactor.

## References
PMID 3027100, PMID 3755721, PMID 3015943, PMID 1721057, PMID 16682971, PMID 16141072